Pathway: Lipopolysaccharide biosynthesis - Enterobacter sp. HNDS-6
KEGG pathway enth00540
Organism: Enterobacter sp. HNDS-6 (Prokaryotes > Bacteria > Enterobacteria > Enterobacter)
Projected from a reference pathway through KEGG orthologs, so not all of it need apply to this organism.
Only part of this genome's gene assignments is listed here.
Class: Metabolism > Glycan biosynthesis and metabolism

[KDO2-lipid A biosynthesis, Raetz pathway, LpxL-LpxM type (module M00060, complete in this genome)]
(1) UDP-N-acetyl-alpha-D-glucosamine => UDP-3-O-(3-hydroxytetradecanoyl)-N-acetylglucosamine. (3R)-3-Hydroxytetradecanoyl-[acyl-carrier protein] + UDP-N-acetyl-alpha-D-glucosamine <=> Acyl-carrier protein + UDP-3-O-(3-hydroxytetradecanoyl)-N-acetylglucosamine (R04567, EC 2.3.1.129). Catalysed by UDP-N-acetylglucosamine acyltransferase: lpxA (ABFI50_13260).
(2) UDP-3-O-(3-hydroxytetradecanoyl)-N-acetylglucosamine => UDP-3-O-(3-hydroxytetradecanoyl)-D-glucosamine. UDP-3-O-(3-hydroxytetradecanoyl)-N-acetylglucosamine + H2O <=> UDP-3-O-(3-hydroxytetradecanoyl)-D-glucosamine + Acetate (R04587, EC 3.5.1.108). Catalysed by UDP-3-O-[3-hydroxymyristoyl] N-acetylglucosamine deacetylase: lpxC (ABFI50_12785).
(3) UDP-3-O-(3-hydroxytetradecanoyl)-D-glucosamine => UDP-2,3-bis(3-hydroxytetradecanoyl)glucosamine. Reaction R04550.
(4) UDP-2,3-bis(3-hydroxytetradecanoyl)glucosamine => Lipid X. Reaction R04549.
(5) UDP-2,3-bis(3-hydroxytetradecanoyl)glucosamine + Lipid X => Lipid A disaccharide. UDP-2,3-bis(3-hydroxytetradecanoyl)glucosamine + Lipid X <=> UDP + Lipid A disaccharide (R04606, EC 2.4.1.182). Catalysed by lipid-A-disaccharide synthase: lpxB (ABFI50_13265).
(6) Lipid A disaccharide => 2,3,2'3'-Tetrakis(3-hydroxytetradecanoyl)-D-glucosaminyl-1,6-beta-D-glucosamine 1,4'-bisphosphate. ATP + Lipid A disaccharide <=> ADP + 2,3,2'3'-Tetrakis(3-hydroxytetradecanoyl)-D-glucosaminyl-1,6-beta-D-glucosamine 1,4'-bisphosphate (R04657, EC 2.7.1.130). Catalysed by tetraacyldisaccharide 4'-kinase: lpxK (ABFI50_16660).
(7) 2,3,2'3'-Tetrakis(3-hydroxytetradecanoyl)-D-glucosaminyl-1,6-beta-D-glucosamine 1,4'-bisphosphate => 3-Deoxy-D-manno-octulosonyl-lipid IV(A). 2,3,2'3'-Tetrakis(3-hydroxytetradecanoyl)-D-glucosaminyl-1,6-beta-D-glucosamine 1,4'-bisphosphate + CMP-3-deoxy-D-manno-octulosonate <=> 3-Deoxy-D-manno-octulosonyl-lipid IV(A) + CMP (R04658, EC 2.4.99.12). Catalysed by 3-deoxy-D-manno-octulosonic-acid transferase: waaA (ABFI50_09730).
(8) 3-Deoxy-D-manno-octulosonyl-lipid IV(A) => KDO2-lipid IVA. 3-Deoxy-D-manno-octulosonyl-lipid IV(A) + CMP-3-deoxy-D-manno-octulosonate <=> KDO2-lipid IVA + CMP (R05074, EC 2.4.99.13). Catalysed by 3-deoxy-D-manno-octulosonic-acid transferase: waaA.
(9) KDO2-lipid IVA => Lauroyl-KDO2-lipid IV(A). Reaction R05146.
(10) Lauroyl-KDO2-lipid IV(A) => KDO2-lipid A. Tetradecanoyl-[acp] + Lauroyl-KDO2-lipid IV(A) <=> KDO2-lipid A + Acyl-carrier protein (R05075, EC 2.3.1.243). Catalysed by lauroyl-Kdo2-lipid IVA myristoyltransferase: lpxM (ABFI50_00540).

[Further reactions]
  1-Dephospho-KDO2-lipid A => 1-PEtN-KDO2-lipid A. Phosphatidylethanolamine + 1-Dephospho-KDO2-lipid A <=> Diacylglycerol + 1-PEtN-KDO2-lipid A (R12202, EC 2.7.8.43). Catalysed by lipid A ethanolaminephosphotransferase: eptA (ABFI50_18565).
  Undecaprenyl phosphate alpha-L-Ara4N + 2,3,2'3'-Tetrakis(3-hydroxytetradecanoyl)-D-glucosaminyl-1,6-beta-D-glucosamine 1,4'-bisphosphate => Lipid IIA. Undecaprenyl phosphate alpha-L-Ara4N + 2,3,2'3'-Tetrakis(3-hydroxytetradecanoyl)-D-glucosaminyl-1,6-beta-D-glucosamine 1,4'-bisphosphate <=> Lipid IIA + di-trans,poly-cis-Undecaprenyl phosphate (R09773, EC 2.4.2.43). Catalysed by 4-amino-4-deoxy-L-arabinose transferase: arnT (ABFI50_07770).
  Lipid IIA => Lipid IIB. Palmitoylphosphatidylcholine + Lipid IIA <=> 2-Acyl-sn-glycero-3-phosphocholine + Lipid IIB (R12206, EC 2.3.1.251). Catalysed by lipid IVA palmitoyltransferase: pagP (ABFI50_15175).
  2,3,2'3'-Tetrakis(3-hydroxytetradecanoyl)-D-glucosaminyl-1,6-beta-D-glucosamine 1,4'-bisphosphate => Lipid IVB. Palmitoylphosphatidylcholine + 2,3,2'3'-Tetrakis(3-hydroxytetradecanoyl)-D-glucosaminyl-1,6-beta-D-glucosamine 1,4'-bisphosphate <=> 2-Acyl-sn-glycero-3-phosphocholine + Lipid IVB (R12187, EC 2.3.1.251). Catalysed by lipid IVA palmitoyltransferase: pagP.
  Undecaprenyl phosphate alpha-L-Ara4N + Lipid IVB => Lipid IIB. Undecaprenyl phosphate alpha-L-Ara4N + Lipid IVB <=> Lipid IIB + di-trans,poly-cis-Undecaprenyl phosphate (R12207, EC 2.4.2.43). Catalysed by 4-amino-4-deoxy-L-arabinose transferase: arnT.
  Deacyl-lipid IVA => Deacyl-lipid IVB. Palmitoylphosphatidylcholine + Deacyl-lipid IVA <=> 2-Acyl-sn-glycero-3-phosphocholine + Deacyl-lipid IVB (R12200, EC 2.3.1.251). Catalysed by lipid IVA palmitoyltransferase: pagP.
  KDO2-lipid IVA => (9Z)-Hexadec-9-enoyl-KDO2-lipid IV(A). Hexadecenoyl-[acyl-carrier protein] + KDO2-lipid IVA <=> (9Z)-Hexadec-9-enoyl-KDO2-lipid IV(A) + Acyl-carrier protein (R10906, EC 2.3.1.242). Catalysed by KDO2-lipid IV(A) palmitoleoyltransferase: lpxP (ABFI50_02845).
  (9Z)-Hexadec-9-enoyl-KDO2-lipid IV(A) => Palmitoleoyl-myristoyl-KDO2-lipid A. Tetradecanoyl-[acp] + (9Z)-Hexadec-9-enoyl-KDO2-lipid IV(A) <=> Palmitoleoyl-myristoyl-KDO2-lipid A + Acyl-carrier protein (R12197, EC 2.3.1.243). Catalysed by lauroyl-Kdo2-lipid IVA myristoyltransferase: lpxM.
  Undecaprenyl phosphate alpha-L-Ara4N + KDO2-lipid A => alpha-Kdo-(2->4)-alpha-Kdo-(2->6)-[4-P-L-Ara4N]-lipid A. KDO2-lipid A + Undecaprenyl phosphate alpha-L-Ara4N <=> alpha-Kdo-(2->4)-alpha-Kdo-(2->6)-[4-P-L-Ara4N]-lipid A + di-trans,poly-cis-Undecaprenyl phosphate (R09781, EC 2.4.2.43). Catalysed by 4-amino-4-deoxy-L-arabinose transferase: arnT.
  KDO2-lipid A => PEtN-KDO2-lipid A. Phosphatidylethanolamine + KDO2-lipid A <=> 1,2-Diacyl-sn-glycerol + PEtN-KDO2-lipid A (R11204, EC 2.7.8.42). Catalysed by KDO II ethanolaminephosphotransferase: eptB (ABFI50_10100).
  KDO2-lipid A => KDO2-lipid A 1-(2-aminoethyl diphosphate). Phosphatidylethanolamine + KDO2-lipid A <=> Diacylglycerol + KDO2-lipid A 1-(2-aminoethyl diphosphate) (R11555, EC 2.7.8.43). Catalysed by lipid A ethanolaminephosphotransferase: eptA.
  KDO2-lipid A 1-(2-aminoethyl diphosphate) => KDO2-lipid A 1,4'-bis(2-aminoethyl diphosphate). Phosphatidylethanolamine + KDO2-lipid A 1-(2-aminoethyl diphosphate) <=> Diacylglycerol + KDO2-lipid A 1,4'-bis(2-aminoethyl diphosphate) (R11557, EC 2.7.8.43). Catalysed by lipid A ethanolaminephosphotransferase: eptA.
  KDO2-lipid A => (S)-2-Hydroxymyristate-modified lipid A. KDO2-lipid A + 2-Oxoglutarate + Oxygen <=> (S)-2-Hydroxymyristate-modified lipid A + Succinate + CO2 (R12210, EC 1.14.11.-). Catalysed by beta-hydroxylase: lpxO (ABFI50_10775).
  KDO2-lipid A => C16-KDO2-lipid A. Palmitoylphosphatidylcholine + KDO2-lipid A <=> 2-Acyl-sn-glycero-3-phosphocholine + C16-KDO2-lipid A (R12211, EC 2.3.1.251). Catalysed by lipid IVA palmitoyltransferase: pagP.
  3-Deoxy-D-manno-octulosonyl-lipid IV(A) + CMP-3-deoxy-D-manno-octulosonate <=> Di[3-deoxy-D-manno-octulosonyl]-lipid IV(A) + CMP (R06285, EC 2.4.99.13). Catalysed by 3-deoxy-D-manno-octulosonic-acid transferase: waaA.

[Other genes on the map]
  rfaQ (ABFI50_09750): lipopolysaccharide heptosyltransferase III [K02849; EC 2.4.99.25]

[Modules complete in this genome]
  KDO2-lipid A biosynthesis, Raetz pathway, LpxL-LpxM type (M00060)
